One subsystem of SRR9221899.asm1 (Gibbons-Lab/2021_microbiome_course_data), a genome-scale metabolic model of an organism or community that the file does not name: 10 reactions and 9 genes.
The model file names no subsystems; reactions are grouped by the subsystem or pathway that their identifiers have in BiGG, VMH, KEGG or MetaCyc, so a group may be only a fragment of its pathway.

1. 6-phospho-beta-galactosidase
   H2O + Lactose-6-phosphate ⇌ D-Galactose 6-phosphate + Beta-D-Glucose  (cytosol)
   Genes: k79_89_2

2. ATP D-glucose 6-phosphotransferase
   ATP + Beta-D-Glucose → ADP + Beta D glucose 6 phosphate + H+  (cytosol)
   Genes: k79_80_95

3. Arbutin 6-phosphate glucohydrolase
   Arbutin 6-phosphate + H2O → Beta D glucose 6 phosphate + Hydroquinone  (cytosol)
   Genes: k79_35_105

4. N-acetyl-D-mannosamine kinase
   N-Acetyl-D-mannosamine + ATP → N-Acetyl-D-mannosamine 6-phosphate + ADP + H+  (cytosol)
   Genes: k79_96_17

5. Aldose 1-epimerase, EC 5.1.3.3
   Alpha D-glucose ⇌ D-Glucose  (cytosol)
   Genes: k79_54_52

6. Hexokinase (D-glucose:ATP)
   ATP + D-Glucose → ADP + D-Glucose 6-phosphate + H+  (cytosol)
   Genes: k79_80_95

7. Hexokinase (D-fructose:ATP)
   ATP + D-Fructose → ADP + D-Fructose 6-phosphate + H+  (cytosol)
   Genes: k79_33_47

8. Phosphoglycolate phosphatase
   2-Phosphoglycolate + H2O → Glycolate + Phosphate  (cytosol)
   Genes: k79_30_13

9. Ribokinase reversible
   ATP + D-Ribose → ADP + Alpha-D-Ribose 5-phosphate + H+  (cytosol)
   Genes: k79_75_15

10. Tagatose-6-phosphate kinase
   ATP + D-Tagatose 6-phosphate → ADP + D-Tagatose 1,6-biphosphate + H+  (cytosol)
   Genes: k79_116_29

Subsystem: Carbohydrate Metabolism